Biosynthesis of amino acids - Advenella kashmirensis
KEGG pathway aka01230
Organism: Advenella kashmirensis (Prokaryotes > Bacteria > Betaproteobacteria > Advenella)
The steps and any description are KEGG's general ones. This genome's genes are matched to them by orthology.
Class: Pathway map

This map presents a modular architecture of the biosynthesis pathways of twenty amino acids, which may be viewed as consisting of the core part and its extensions. The core part is the KEGG module for conversion of three-carbon compounds from glyceraldehyde-3P to pyruvate, together with the pathways around serine and glycine. This KEGG module is the most conserved one in the KEGG MODULE database and is found in almost all the completely sequenced genomes. The extensions are the pathways containing the reaction modules RM001, RM033, RM032, and RM002 for biosynthesis of branched-chain amino acids (left) and basic amino acids (bottom), and the pathways for biosynthesis of histidine and aromatic amino acids (top right). It is interesting to note that the so-called essential amino acids that cannot be synthesized in human and other organisms generally appear in these extensions. Furthermore, the bottom extension of basic amino acids appears to be most divergent containing multiple pathways for lysine biosynthesis and multiple gene sets for arginine biosynthesis.

Serine biosynthesis, glycerate-3P => serine (module M00020, complete in this genome):
1) 3-Phospho-D-glycerate <=> 3-Phosphonooxypyruvate. 3-Phospho-D-glycerate + NAD+ <=> 3-Phosphonooxypyruvate + NADH + H+ (R01513, EC 1.1.1.95). Catalysed by D-3-phosphoglycerate dehydrogenase / 2-oxoglutarate reductase: TKWG_00305, TKWG_11825, TKWG_22155, TKWG_23075, TKWG_25125, TKWG_25544.
2) 3-Phosphonooxypyruvate <=> O-Phospho-L-serine. O-Phospho-L-serine + 2-Oxoglutarate <=> 3-Phosphonooxypyruvate + L-Glutamate (R04173, EC 2.6.1.52). Catalysed by phosphoserine aminotransferase: TKWG_10560.
3) O-Phospho-L-serine => L-Serine. O-Phospho-L-serine + H2O <=> L-Serine + Orthophosphate (R00582, EC 3.1.3.3). Catalysed by phosphoserine phosphatase: TKWG_09490.

Citrate cycle, first carbon oxidation, oxaloacetate => 2-oxoglutarate (module M00010, complete in this genome):
1) Oxaloacetate + Acetyl-CoA => Citrate. Citrate + CoA <=> Acetyl-CoA + H2O + Oxaloacetate (R00351, EC 2.3.3.1, 2.3.3.5). Catalysed by citrate synthase: TKWG_02025, TKWG_08875, gltA (TKWG_16565), TKWG_21525, TKWG_21640; 2-methylcitrate synthase: TKWG_16615, TKWG_19980.
2) Citrate => Isocitrate. Citrate <=> cis-Aconitate + H2O (R01325, EC 4.2.1.3). Catalysed by aconitate hydratase: acnA (TKWG_16670); aconitate hydratase 2 / 2-methylisocitrate dehydratase: TKWG_16650. Then: Isocitrate <=> cis-Aconitate + H2O (R01900, EC 4.2.1.3). Catalysed by aconitate hydratase: acnA; aconitate hydratase 2 / 2-methylisocitrate dehydratase: TKWG_16650. Alternatively: Citrate <=> Isocitrate (R01324, EC 4.2.1.3). Catalysed by aconitate hydratase: acnA; aconitate hydratase 2 / 2-methylisocitrate dehydratase: TKWG_16650.
3) Isocitrate => 2-Oxoglutarate. Isocitrate + NADP+ <=> Oxalosuccinate + NADPH + H+ (R01899, EC 1.1.1.42). Catalysed by isocitrate dehydrogenase: TKWG_17745. Then: Oxalosuccinate <=> 2-Oxoglutarate + CO2 (R00268, EC 1.1.1.42). Catalysed by isocitrate dehydrogenase: TKWG_17745. Alternatively: Isocitrate + NADP+ <=> 2-Oxoglutarate + CO2 + NADPH + H+ (R00267, EC 1.1.1.42). Catalysed by isocitrate dehydrogenase: TKWG_17745.

Proline biosynthesis, glutamate => proline (module M00015, complete in this genome):
1) L-Glutamate => L-Glutamyl 5-phosphate. ATP + L-Glutamate <=> ADP + L-Glutamyl 5-phosphate (R00239, EC 2.7.2.11). Catalysed by glutamate 5-kinase: TKWG_06130.
2) L-Glutamyl 5-phosphate => L-Glutamate 5-semialdehyde. L-Glutamate 5-semialdehyde + Orthophosphate + NADP+ <=> L-Glutamyl 5-phosphate + NADPH + H+ (R03313, EC 1.2.1.41). Catalysed by glutamate-5-semialdehyde dehydrogenase: proA (TKWG_15825).
3) L-Glutamate 5-semialdehyde => (S)-1-Pyrroline-5-carboxylate. L-Glutamate 5-semialdehyde <=> (S)-1-Pyrroline-5-carboxylate + H2O (R03314). Non-enzymatic.
4) (S)-1-Pyrroline-5-carboxylate => L-Proline. L-Proline + NADP+ <=> (S)-1-Pyrroline-5-carboxylate + NADPH + H+ (R01251, EC 1.5.1.2). Catalysed by pyrroline-5-carboxylate reductase: TKWG_11425.

Arginine biosynthesis, ornithine => arginine (module M00844, complete in this genome):
1) Carbamoyl phosphate + L-Ornithine => L-Citrulline. Carbamoyl phosphate + L-Ornithine <=> Orthophosphate + L-Citrulline (R01398, EC 2.1.3.3). Catalysed by ornithine carbamoyltransferase: TKWG_15095.
2) L-Citrulline + L-Aspartate => N-(L-Arginino)succinate. ATP + L-Citrulline + L-Aspartate <=> AMP + Diphosphate + N-(L-Arginino)succinate (R01954, EC 6.3.4.5). Catalysed by argininosuccinate synthase: TKWG_15100.
3) N-(L-Arginino)succinate => L-Arginine + Fumarate. N-(L-Arginino)succinate <=> Fumarate + L-Arginine (R01086, EC 4.3.2.1). Catalysed by argininosuccinate lyase: TKWG_14105.

Cysteine biosynthesis, serine => cysteine (module M00021, complete in this genome):
1) L-Serine => O-Acetyl-L-serine. L-Serine + Acetyl-CoA <=> O-Acetyl-L-serine + CoA (R00586, EC 2.3.1.30). Catalysed by serine O-acetyltransferase: TKWG_05950, TKWG_23370.
2) O-Acetyl-L-serine + Hydrogen sulfide => L-Cysteine. O-Acetyl-L-serine + Hydrogen sulfide <=> L-Cysteine + Acetate (R00897, EC 2.5.1.47). Catalysed by cysteine synthase: TKWG_14100.

Valine/isoleucine biosynthesis, pyruvate => valine / 2-oxobutanoate => isoleucine (module M00019, partly present):
1) Pyruvate => (S)-2-Acetolactate. (S)-2-Acetolactate + CO2 <=> 2 Pyruvate (R00226, EC 2.2.1.6). Catalysed by acetolactate synthase I/II/III large subunit: TKWG_00220, TKWG_01975, TKWG_04850, TKWG_19440; acetolactate synthase I/III small subunit: ilvH (TKWG_17600).
2) (S)-2-Acetolactate <=> 3-Hydroxy-3-methyl-2-oxobutanoic acid (R05071, EC 1.1.1.86). Catalysed by ketol-acid reductoisomerase: TKWG_17590.
3) 3-Hydroxy-3-methyl-2-oxobutanoic acid => (R)-2,3-Dihydroxy-3-methylbutanoate. (R)-2,3-Dihydroxy-3-methylbutanoate + NADP+ <=> 3-Hydroxy-3-methyl-2-oxobutanoic acid + NADPH + H+ (R04440, EC 1.1.1.86). Catalysed by ketol-acid reductoisomerase: TKWG_17590.
  Alternative to steps 2-3: (S)-2-Acetolactate => (R)-2,3-Dihydroxy-3-methylbutanoate. (R)-2,3-Dihydroxy-3-methylbutanoate + NADP+ <=> (S)-2-Acetolactate + NADPH + H+ (R04439, EC 1.1.1.86). Catalysed by ketol-acid reductoisomerase: TKWG_17590.
4) (R)-2,3-Dihydroxy-3-methylbutanoate => 3-Methyl-2-oxobutanoic acid. (R)-2,3-Dihydroxy-3-methylbutanoate <=> 3-Methyl-2-oxobutanoic acid + H2O (R04441, EC 4.2.1.9). Catalysed by dihydroxy-acid dehydratase: TKWG_05990, TKWG_19895.
5) 3-Methyl-2-oxobutanoic acid <=> L-Valine. Reaction R01214. No gene is listed for this step.
6) New starting compound: 2-Oxobutanoate => (S)-2-Aceto-2-hydroxybutanoate. Pyruvate + 2-Oxobutanoate <=> (S)-2-Aceto-2-hydroxybutanoate + CO2 (R08648, EC 2.2.1.6). Catalysed by acetolactate synthase I/II/III large subunit: TKWG_00220, TKWG_01975, TKWG_04850, TKWG_19440; acetolactate synthase I/III small subunit: ilvH.
7) (S)-2-Aceto-2-hydroxybutanoate <=> (R)-3-Hydroxy-3-methyl-2-oxopentanoate (R05069, EC 1.1.1.86). Catalysed by ketol-acid reductoisomerase: TKWG_17590.
8) (R)-3-Hydroxy-3-methyl-2-oxopentanoate => (R)-2,3-Dihydroxy-3-methylpentanoate. (R)-2,3-Dihydroxy-3-methylpentanoate + NADP+ <=> (R)-3-Hydroxy-3-methyl-2-oxopentanoate + NADPH + H+ (R05068, EC 1.1.1.86). Catalysed by ketol-acid reductoisomerase: TKWG_17590.
9) (R)-2,3-Dihydroxy-3-methylpentanoate => (S)-3-Methyl-2-oxopentanoic acid. (R)-2,3-Dihydroxy-3-methylpentanoate <=> (S)-3-Methyl-2-oxopentanoic acid + H2O (R05070, EC 4.2.1.9). Catalysed by dihydroxy-acid dehydratase: TKWG_05990, TKWG_19895.
10) (S)-3-Methyl-2-oxopentanoic acid <=> L-Isoleucine. Reaction R02199. No gene is listed for this step.

Lysine biosynthesis, succinyl-DAP pathway, aspartate => lysine (module M00016, partly present):
1) L-Aspartate => 4-Phospho-L-aspartate. Reaction R00480. No gene is listed for this step.
2) 4-Phospho-L-aspartate => L-Aspartate 4-semialdehyde. Reaction R02291. No gene is listed for this step.
3) L-Aspartate 4-semialdehyde => (2S,4S)-4-Hydroxy-2,3,4,5-tetrahydrodipicolinate. L-Aspartate 4-semialdehyde + Pyruvate <=> (2S,4S)-4-Hydroxy-2,3,4,5-tetrahydrodipicolinate + H2O (R10147, EC 4.3.3.7). Catalysed by 4-hydroxy-tetrahydrodipicolinate synthase: TKWG_04930, TKWG_17205, TKWG_17265.
4) (2S,4S)-4-Hydroxy-2,3,4,5-tetrahydrodipicolinate => 2,3,4,5-Tetrahydrodipicolinate. 2,3,4,5-Tetrahydrodipicolinate + NAD+ + H2O <=> (2S,4S)-4-Hydroxy-2,3,4,5-tetrahydrodipicolinate + NADH + H+ (R04198, EC 1.17.1.8). Catalysed by 4-hydroxy-tetrahydrodipicolinate reductase: TKWG_17890. Alternatively: 2,3,4,5-Tetrahydrodipicolinate + NADP+ + H2O <=> (2S,4S)-4-Hydroxy-2,3,4,5-tetrahydrodipicolinate + NADPH + H+ (R04199, EC 1.17.1.8). Catalysed by 4-hydroxy-tetrahydrodipicolinate reductase: TKWG_17890.
5) 2,3,4,5-Tetrahydrodipicolinate => N-Succinyl-2-L-amino-6-oxoheptanedioate. Succinyl-CoA + 2,3,4,5-Tetrahydrodipicolinate + H2O <=> CoA + N-Succinyl-2-L-amino-6-oxoheptanedioate (R04365, EC 2.3.1.117). Catalysed by 2,3,4,5-tetrahydropyridine-2,6-dicarboxylate N-succinyltransferase: dapD (TKWG_14265).
6) N-Succinyl-2-L-amino-6-oxoheptanedioate => N-Succinyl-LL-2,6-diaminoheptanedioate. N-Succinyl-LL-2,6-diaminoheptanedioate + 2-Oxoglutarate <=> N-Succinyl-2-L-amino-6-oxoheptanedioate + L-Glutamate (R04475, EC 2.6.1.17). Catalysed by acetylornithine/N-succinyldiaminopimelate aminotransferase: argD (TKWG_02125); N-succinyldiaminopimelate aminotransferase: TKWG_14260.
7) N-Succinyl-LL-2,6-diaminoheptanedioate => LL-2,6-Diaminoheptanedioate. N-Succinyl-LL-2,6-diaminoheptanedioate + H2O <=> Succinate + LL-2,6-Diaminoheptanedioate (R02734, EC 3.5.1.18). Catalysed by succinyl-diaminopimelate desuccinylase: TKWG_14270.
8) LL-2,6-Diaminoheptanedioate <=> meso-2,6-Diaminoheptanedioate (R02735, EC 5.1.1.7). Catalysed by diaminopimelate epimerase: dapF (TKWG_03330).
9) meso-2,6-Diaminoheptanedioate => L-Lysine. meso-2,6-Diaminoheptanedioate <=> L-Lysine + CO2 (R00451, EC 4.1.1.20). Catalysed by diaminopimelate decarboxylase: TKWG_23935.

Histidine biosynthesis, PRPP => histidine (module M00026, partly present):
1) 5-Phospho-alpha-D-ribose 1-diphosphate => 1-(5-Phospho-D-ribosyl)-ATP. 1-(5-Phospho-D-ribosyl)-ATP + Diphosphate <=> ATP + 5-Phospho-alpha-D-ribose 1-diphosphate (R01071, EC 2.4.2.17). Catalysed by ATP phosphoribosyltransferase: hisG (TKWG_03155).
2) 1-(5-Phospho-D-ribosyl)-ATP => Phosphoribosyl-AMP. 1-(5-Phospho-D-ribosyl)-ATP + H2O <=> Phosphoribosyl-AMP + Diphosphate (R04035, EC 3.6.1.31). Catalysed by phosphoribosyl-ATP pyrophosphohydrolase: hisE (TKWG_03195).
3) Phosphoribosyl-AMP => 5-(5-Phospho-D-ribosylaminoformimino)-1-(5-phosphoribosyl)-imidazole-4-carboxamide. Phosphoribosyl-AMP + H2O <=> 5-(5-Phospho-D-ribosylaminoformimino)-1-(5-phosphoribosyl)-imidazole-4-carboxamide (R04037, EC 3.5.4.19). Catalysed by phosphoribosyl-AMP cyclohydrolase: hisI (TKWG_03190).
4) 5-(5-Phospho-D-ribosylaminoformimino)-1-(5-phosphoribosyl)-imidazole-4-carboxamide <=> N-(5'-Phospho-D-1'-ribulosylformimino)-5-amino-1-(5''-phospho-D-ribosyl)-4-imidazolecarboxamide (R04640, EC 5.3.1.16). Catalysed by phosphoribosylformimino-5-aminoimidazole carboxamide ribotide isomerase: TKWG_03175.
5) N-(5'-Phospho-D-1'-ribulosylformimino)-5-amino-1-(5''-phospho-D-ribosyl)-4-imidazolecarboxamide => D-erythro-1-(Imidazol-4-yl)glycerol 3-phosphate. N-(5'-Phospho-D-1'-ribulosylformimino)-5-amino-1-(5''-phospho-D-ribosyl)-4-imidazolecarboxamide + L-Glutamine <=> D-erythro-1-(Imidazol-4-yl)glycerol 3-phosphate + 1-(5'-Phosphoribosyl)-5-amino-4-imidazolecarboxamide + L-Glutamate (R04558, EC 4.3.2.10). Catalysed by imidazole glycerol-phosphate synthase subunit HisF: TKWG_03180; imidazole glycerol-phosphate synthase subunit HisH: hisH (TKWG_03170).
6) D-erythro-1-(Imidazol-4-yl)glycerol 3-phosphate => 3-(Imidazol-4-yl)-2-oxopropyl phosphate. D-erythro-1-(Imidazol-4-yl)glycerol 3-phosphate <=> 3-(Imidazol-4-yl)-2-oxopropyl phosphate + H2O (R03457, EC 4.2.1.19). Catalysed by imidazoleglycerol-phosphate dehydratase: hisB (TKWG_03165).
7) 3-(Imidazol-4-yl)-2-oxopropyl phosphate => L-Histidinol phosphate. L-Histidinol phosphate + 2-Oxoglutarate <=> 3-(Imidazol-4-yl)-2-oxopropyl phosphate + L-Glutamate (R03243, EC 2.6.1.9). Catalysed by histidinol-phosphate aminotransferase: TKWG_10575, TKWG_13430.
8) L-Histidinol phosphate => L-Histidinol. Reaction R03013. No gene is listed for this step.
9) L-Histidinol => L-Histidinal. L-Histidinol + NAD+ <=> L-Histidinal + NADH + H+ (R03012, EC 1.1.1.23). Catalysed by histidinol dehydrogenase: hisD (TKWG_03160).
10) L-Histidinal => L-Histidine. L-Histidinal + H2O + NAD+ <=> L-Histidine + NADH + H+ (R01163, EC 1.1.1.23). Catalysed by histidinol dehydrogenase: hisD.

Shikimate pathway, phosphoenolpyruvate + erythrose-4P => chorismate (module M00022, partly present):
1) Phosphoenolpyruvate + D-Erythrose 4-phosphate => 2-Dehydro-3-deoxy-D-arabino-heptonate 7-phosphate. Phosphoenolpyruvate + D-Erythrose 4-phosphate + H2O <=> 2-Dehydro-3-deoxy-D-arabino-heptonate 7-phosphate + Orthophosphate (R01826, EC 2.5.1.54). Catalysed by 3-deoxy-7-phosphoheptulonate synthase: TKWG_10330.
2) 2-Dehydro-3-deoxy-D-arabino-heptonate 7-phosphate => 3-Dehydroquinate. Reaction R03083. No gene is listed for this step.
3) 3-Dehydroquinate => 3-Dehydroshikimate. 3-Dehydroquinate <=> 3-Dehydroshikimate + H2O (R03084, EC 4.2.1.10). Catalysed by 3-dehydroquinate dehydratase II: TKWG_06280.
4) 3-Dehydroshikimate => Shikimate. Shikimate + NADP+ <=> 3-Dehydroshikimate + NADPH + H+ (R02413, EC 1.1.1.25). Catalysed by shikimate dehydrogenase: aroE (TKWG_06250).
5) Shikimate => Shikimate 3-phosphate. ATP + Shikimate <=> ADP + Shikimate 3-phosphate (R02412, EC 2.7.1.71). Catalysed by shikimate kinase: aroK (TKWG_23910).
6) Shikimate 3-phosphate => 5-O-(1-Carboxyvinyl)-3-phosphoshikimate. Phosphoenolpyruvate + Shikimate 3-phosphate <=> Orthophosphate + 5-O-(1-Carboxyvinyl)-3-phosphoshikimate (R03460, EC 2.5.1.19). Catalysed by 3-phosphoshikimate 1-carboxyvinyltransferase: TKWG_10585.
7) 5-O-(1-Carboxyvinyl)-3-phosphoshikimate => Chorismate. 5-O-(1-Carboxyvinyl)-3-phosphoshikimate <=> Chorismate + Orthophosphate (R01714, EC 4.2.3.5). Catalysed by chorismate synthase: TKWG_14395.

Tryptophan biosynthesis, chorismate => tryptophan (module M00023, partly present):
1) Chorismate => Anthranilate. Chorismate + Ammonia <=> Anthranilate + Pyruvate + H2O (R00985, EC 4.1.3.27). Catalysed by anthranilate synthase component I: TKWG_03465; anthranilate synthase component II: TKWG_03460. Alternatively: Chorismate + L-Glutamine <=> Anthranilate + Pyruvate + L-Glutamate (R00986, EC 4.1.3.27). Catalysed by anthranilate synthase component I: TKWG_03465; anthranilate synthase component II: TKWG_03460.
2) Anthranilate => N-(5-Phospho-D-ribosyl)anthranilate. Reaction R01073. No gene is listed for this step.
3) N-(5-Phospho-D-ribosyl)anthranilate <=> 1-(2-Carboxyphenylamino)-1-deoxy-D-ribulose 5-phosphate (R03509, EC 5.3.1.24). Catalysed by phosphoribosylanthranilate isomerase: TKWG_14295.
4) 1-(2-Carboxyphenylamino)-1-deoxy-D-ribulose 5-phosphate => Indoleglycerol phosphate. 1-(2-Carboxyphenylamino)-1-deoxy-D-ribulose 5-phosphate <=> Indoleglycerol phosphate + CO2 + H2O (R03508, EC 4.1.1.48). Catalysed by indole-3-glycerol phosphate synthase: trpC (TKWG_03445).
5) Indoleglycerol phosphate => L-Tryptophan. L-Serine + Indoleglycerol phosphate <=> L-Tryptophan + D-Glyceraldehyde 3-phosphate + H2O (R02722, EC 4.2.1.20). Catalysed by tryptophan synthase alpha chain: trpA (TKWG_09715), trpA (TKWG_22265); tryptophan synthase beta chain: TKWG_09710, TKWG_22270.

Glycolysis, core module involving three-carbon compounds (module M00002, partly present):
1) Glycerone phosphate <=> D-Glyceraldehyde 3-phosphate. D-Glyceraldehyde 3-phosphate <=> Glycerone phosphate (R01015, EC 5.3.1.1). Catalysed by triosephosphate isomerase (TIM): tpiA (TKWG_09355).
2) D-Glyceraldehyde 3-phosphate <=> 3-Phospho-D-glyceroyl phosphate. D-Glyceraldehyde 3-phosphate + Orthophosphate + NAD+ <=> 3-Phospho-D-glyceroyl phosphate + NADH + H+ (R01061, EC 1.2.1.12). Catalysed by glyceraldehyde 3-phosphate dehydrogenase (phosphorylating): TKWG_07205.
3) 3-Phospho-D-glyceroyl phosphate <=> 3-Phospho-D-glycerate. ATP + 3-Phospho-D-glycerate <=> ADP + 3-Phospho-D-glyceroyl phosphate (R01512, EC 2.7.2.3). Catalysed by phosphoglycerate kinase: pgk (TKWG_07210).
4) 3-Phospho-D-glycerate <=> 2-Phospho-D-glycerate. 2-Phospho-D-glycerate <=> 3-Phospho-D-glycerate (R01518, EC 5.4.2.11). Catalysed by 2,3-bisphosphoglycerate-dependent phosphoglycerate mutase: gpmA (TKWG_04750); 2,3-bisphosphoglycerate-dependent phosphoglycerate mutase: TKWG_08475.
5) 2-Phospho-D-glycerate <=> Phosphoenolpyruvate. 2-Phospho-D-glycerate <=> Phosphoenolpyruvate + H2O (R00658, EC 4.2.1.11). Catalysed by enolase 1/2/3: eno (TKWG_15880).
6) Phosphoenolpyruvate => Pyruvate. Reaction R00200. No gene is listed for this step.

Methionine biosynthesis, aspartate => homoserine => methionine (module M00017, partly present):
1) L-Aspartate => 4-Phospho-L-aspartate. Reaction R00480. No gene is listed for this step.
2) 4-Phospho-L-aspartate => L-Aspartate 4-semialdehyde. Reaction R02291. No gene is listed for this step.
3) L-Aspartate 4-semialdehyde => L-Homoserine. L-Homoserine + NAD+ <=> L-Aspartate 4-semialdehyde + NADH + H+ (R01773, EC 1.1.1.3). Catalysed by homoserine dehydrogenase: TKWG_15625. Alternatively: L-Homoserine + NADP+ <=> L-Aspartate 4-semialdehyde + NADPH + H+ (R01775, EC 1.1.1.3). Catalysed by homoserine dehydrogenase: TKWG_15625.
4) L-Homoserine => O-Succinyl-L-homoserine. Reaction R01777. No gene is listed for this step.
5) O-Succinyl-L-homoserine => L-Cystathionine. Reaction R03260. No gene is listed for this step.
6) From the product of step 3: L-Homoserine => O-Phospho-L-homoserine. ATP + L-Homoserine <=> ADP + O-Phospho-L-homoserine (R01771, EC 2.7.1.39). Catalysed by homoserine kinase type II: TKWG_14485.
7) O-Phospho-L-homoserine => L-Cystathionine. Reaction R13363. No gene is listed for this step.
8) L-Cystathionine => L-Homocysteine. L-Cystathionine + H2O <=> L-Homocysteine + Ammonia + Pyruvate (R01286, EC 4.4.1.13). Catalysed by cysteine-S-conjugate beta-lyase: TKWG_23130.
9) L-Homocysteine => L-Methionine. 5-Methyltetrahydropteroyltri-L-glutamate + L-Homocysteine <=> Tetrahydropteroyltri-L-glutamate + L-Methionine (R04405, EC 2.1.1.14). Catalysed by 5-methyltetrahydropteroyltriglutamate--homocysteine methyltransferase: TKWG_21065.

Arginine biosynthesis, glutamate => acetylcitrulline => arginine (module M00845, partly present):
1) L-Glutamate => N-Acetyl-L-glutamate. Reaction R00259. No gene is listed for this step.
2) N-Acetyl-L-glutamate => N-Acetyl-L-glutamate 5-phosphate. ATP + N-Acetyl-L-glutamate <=> ADP + N-Acetyl-L-glutamate 5-phosphate (R02649, EC 2.7.2.8). Catalysed by acetylglutamate kinase: TKWG_03520.
3) N-Acetyl-L-glutamate 5-phosphate => N-Acetyl-L-glutamate 5-semialdehyde. Reaction R03443. No gene is listed for this step.
4) N-Acetyl-L-glutamate 5-semialdehyde => N-Acetylornithine. N-Acetylornithine + 2-Oxoglutarate <=> N-Acetyl-L-glutamate 5-semialdehyde + L-Glutamate (R02283, EC 2.6.1.11). Catalysed by acetylornithine/N-succinyldiaminopimelate aminotransferase: argD.
5) N-Acetylornithine + Carbamoyl phosphate => N-Acetyl-L-citrulline. Reaction R07245. No gene is listed for this step.
6) N-Acetyl-L-citrulline => L-Citrulline. N-Acetyl-L-citrulline + H2O <=> Acetate + L-Citrulline (R09107, EC 3.5.1.16). Catalysed by acetylornithine deacetylase: TKWG_01365.
7) L-Citrulline + L-Aspartate => N-(L-Arginino)succinate. Reaction R01954 (TKWG_15100), as in step 2 of module M00844.
8) N-(L-Arginino)succinate => L-Arginine + Fumarate. Reaction R01086 (TKWG_14105), as in step 3 of module M00844.

Pentose phosphate pathway, non-oxidative phase, fructose-6P => ribose-5P (module M00007, partly present):
1) D-Fructose 6-phosphate + D-Glyceraldehyde 3-phosphate <=> D-Erythrose 4-phosphate + D-Xylulose 5-phosphate (R01067, EC 2.2.1.1). Catalysed by transketolase: TKWG_07195, TKWG_07200, TKWG_12520.
2) D-Erythrose 4-phosphate + D-Fructose 6-phosphate <=> Sedoheptulose 7-phosphate + D-Glyceraldehyde 3-phosphate. Reaction R08575. No gene is listed for this step.
3) Sedoheptulose 7-phosphate + D-Glyceraldehyde 3-phosphate <=> D-Ribose 5-phosphate + D-Xylulose 5-phosphate (R01641, EC 2.2.1.1). Catalysed by transketolase: TKWG_07195, TKWG_07200, TKWG_12520.
4) D-Xylulose 5-phosphate <=> D-Ribulose 5-phosphate. D-Ribulose 5-phosphate <=> D-Xylulose 5-phosphate (R01529, EC 5.1.3.1). Catalysed by ribulose-phosphate 3-epimerase: TKWG_03475.
5) D-Ribulose 5-phosphate <=> D-Ribose 5-phosphate. D-Ribose 5-phosphate <=> D-Ribulose 5-phosphate (R01056, EC 5.3.1.6). Catalysed by ribose 5-phosphate isomerase A: TKWG_15490.

Further reactions:
  L-Threonine => 2-Oxobutanoate. L-Threonine <=> 2-Oxobutanoate + Ammonia (R00996, EC 4.3.1.19). Catalysed by threonine dehydratase: TKWG_03620.
  L-Methionine => S-Adenosyl-L-methionine. Orthophosphate + Diphosphate + S-Adenosyl-L-methionine <=> ATP + L-Methionine + H2O (R00177, EC 2.5.1.6). Catalysed by S-adenosylmethionine synthetase: TKWG_03360.
  N-Acetylornithine => L-Ornithine. N-Acetylornithine + H2O <=> Acetate + L-Ornithine (R00669, EC 3.5.1.16). Catalysed by acetylornithine deacetylase: TKWG_01365.
  L-Arginine => L-Ornithine + Urea. L-Arginine + H2O <=> L-Ornithine + Urea (R00551, EC 3.5.3.1). Catalysed by arginase: TKWG_24915.
  O-Phospho-L-homoserine => L-Threonine. O-Phospho-L-homoserine + H2O <=> L-Threonine + Orthophosphate (R01466, EC 4.2.3.1). Catalysed by threonine synthase: TKWG_15620.
  D-Fructose 1,6-bisphosphate <=> D-Glyceraldehyde 3-phosphate. D-Fructose 1,6-bisphosphate <=> Glycerone phosphate + D-Glyceraldehyde 3-phosphate (R01068, EC 4.1.2.13). Catalysed by fructose-bisphosphate aldolase, class II: TKWG_07265, TKWG_16060.
  (R)-2-Methylmalate => 2-Methylmaleate. (R)-2-Methylmalate <=> 2-Methylmaleate + H2O (R03896, EC 4.2.1.35). Catalysed by 3-isopropylmalate/(R)-2-methylmalate dehydratase large subunit: TKWG_06010, TKWG_14365, TKWG_21880; 3-isopropylmalate/(R)-2-methylmalate dehydratase small subunit: leuD (TKWG_14360), TKWG_21875, TKWG_22090.
  2-Methylmaleate => D-erythro-3-Methylmalate. 2-Methylmaleate + H2O <=> D-erythro-3-Methylmalate (R03898, EC 4.2.1.35). Catalysed by 3-isopropylmalate/(R)-2-methylmalate dehydratase large subunit: TKWG_06010, TKWG_14365, TKWG_21880; 3-isopropylmalate/(R)-2-methylmalate dehydratase small subunit: leuD, TKWG_21875, TKWG_22090.
  Prephenate => Phenylpyruvate. Prephenate <=> Phenylpyruvate + H2O + CO2 (R01373, EC 4.2.1.51, 4.2.1.91). Catalysed by cyclohexadienyl dehydratase: TKWG_04085.
  Phenylpyruvate => L-Phenylalanine. L-Phenylalanine + 2-Oxoglutarate <=> Phenylpyruvate + L-Glutamate (R00694, EC 2.6.1.1, 2.6.1.9). Catalysed by aspartate aminotransferase: TKWG_05430; histidinol-phosphate aminotransferase: TKWG_10575, TKWG_13430.
  Prephenate => 3-(4-Hydroxyphenyl)pyruvate. Prephenate + NAD+ <=> 3-(4-Hydroxyphenyl)pyruvate + CO2 + NADH + H+ (R01728, EC 1.3.1.12). Catalysed by prephenate dehydrogenase: TKWG_10580.
  3-(4-Hydroxyphenyl)pyruvate => L-Tyrosine. L-Tyrosine + 2-Oxoglutarate <=> 3-(4-Hydroxyphenyl)pyruvate + L-Glutamate (R00734, EC 2.6.1.1, 2.6.1.9). Catalysed by aspartate aminotransferase: TKWG_05430; histidinol-phosphate aminotransferase: TKWG_10575, TKWG_13430.
  L-Arogenate => L-Phenylalanine. L-Arogenate <=> L-Phenylalanine + H2O + CO2 (R00691, EC 4.2.1.51, 4.2.1.91). Catalysed by cyclohexadienyl dehydratase: TKWG_04085.
  D-Ribose 5-phosphate => 5-Phospho-alpha-D-ribose 1-diphosphate. ATP + D-Ribose 5-phosphate <=> AMP + 5-Phospho-alpha-D-ribose 1-diphosphate (R01049, EC 2.7.6.1). Catalysed by ribose-phosphate pyrophosphokinase: TKWG_20330.
  L-Aspartate 4-semialdehyde => L-2,4-Diaminobutanoate. L-Glutamate + L-Aspartate 4-semialdehyde <=> 2-Oxoglutarate + L-2,4-Diaminobutanoate (R06977, EC 2.6.1.76). Catalysed by diaminobutyrate-2-oxoglutarate transaminase: TKWG_13555.
  3-Methyl-2-oxobutanoic acid => alpha-Isopropylmalate. alpha-Isopropylmalate + CoA <=> Acetyl-CoA + 3-Methyl-2-oxobutanoic acid + H2O (R01213, EC 2.3.3.13). Catalysed by 2-isopropylmalate synthase: TKWG_02325.
  alpha-Isopropylmalate => (2R,3S)-3-Isopropylmalate. (2R,3S)-3-Isopropylmalate <=> alpha-Isopropylmalate (R10170, EC 4.2.1.33). Catalysed by 3-isopropylmalate/(R)-2-methylmalate dehydratase large subunit: TKWG_06010, TKWG_14365, TKWG_21880; 3-isopropylmalate/(R)-2-methylmalate dehydratase small subunit: leuD, TKWG_21875, TKWG_22090.
  L-Aspartate <=> Oxaloacetate. L-Aspartate + 2-Oxoglutarate <=> Oxaloacetate + L-Glutamate (R00355, EC 2.6.1.1). Catalysed by aspartate aminotransferase: TKWG_05430.
  L-Aspartate => L-Asparagine. ATP + L-Aspartate + L-Glutamine + H2O <=> AMP + Diphosphate + L-Asparagine + L-Glutamate (R00578, EC 6.3.5.4). Catalysed by asparagine synthase (glutamine-hydrolysing): TKWG_20425.
  L-Glutamine => L-Glutamate. 2 L-Glutamate + NADP+ <=> L-Glutamine + 2-Oxoglutarate + NADPH + H+ (R00114, EC 1.4.1.13). Catalysed by glutamate synthase (NADPH) small chain: gltD (TKWG_03095).
  L-Serine => Pyruvate. L-Serine <=> Pyruvate + Ammonia (R00220, EC 4.3.1.17, 4.3.1.19). Catalysed by L-serine dehydratase: TKWG_12870; threonine dehydratase: TKWG_03620.
  L-Ornithine => L-Proline. L-Ornithine <=> L-Proline + Ammonia (R00671, EC 4.3.1.12). Catalysed by ornithine cyclodeaminase: TKWG_25100.
  (S)-1-Pyrroline-5-carboxylate => L-Proline. L-Proline + NAD+ <=> (S)-1-Pyrroline-5-carboxylate + NADH + H+ (R01248, EC 1.5.1.2). Catalysed by pyrroline-5-carboxylate reductase: TKWG_11425.
  O-Phospho-L-serine => L-Cysteine. O-Phospho-L-serine + Hydrogen sulfide <=> L-Cysteine + Orthophosphate (R07274, EC 2.5.1.47). Catalysed by cysteine synthase: TKWG_14100.
  L-Phenylalanine => L-Tyrosine. Tetrahydrobiopterin + L-Phenylalanine + Oxygen <=> Dihydrobiopterin + L-Tyrosine + H2O (R01795, EC 1.14.16.1). Catalysed by phenylalanine-4-hydroxylase: phhA (TKWG_18190).
  O-Acetyl-L-serine => S-Sulfo-L-cysteine. O-Acetyl-L-serine + Thiosulfate <=> S-Sulfo-L-cysteine + Acetate (R03132, EC 2.5.1.144). Catalysed by S-sulfo-L-cysteine synthase (O-acetyl-L-serine-dependent): cysM (TKWG_10640).
  L-Histidinol => L-Histidine. L-Histidinol + 2 NAD+ + H2O <=> L-Histidine + 2 NADH + 2 H+ (R01158, EC 1.1.1.23). Catalysed by histidinol dehydrogenase: hisD.

Modules complete in this genome:
  Serine biosynthesis, glycerate-3P => serine (M00020)
  Cysteine biosynthesis, serine => cysteine (M00021)
  Citrate cycle, first carbon oxidation, oxaloacetate => 2-oxoglutarate (M00010)
  PRPP biosynthesis, ribose-5P => PRPP (M00005)
  Proline biosynthesis, glutamate => proline (M00015)
  Arginine biosynthesis, ornithine => arginine (M00844)
